Gut microbiome atlas model msp_0054: Sphingolipid metabolism
Organism: Bacteroides nordii (metagenomic species pangenome msp_0054)
6 reactions.
The model file names no subsystems; reactions are grouped by the subsystem or pathway that their identifiers have in BiGG, VMH, KEGG or MetaCyc, so a group may be only a fragment of its pathway.

1. beta-D-Galactosyl-1,4-beta-D-glucosylceramide galactohydrolase, EC 3.2.1.23
   H2O + LacCer -> beta D-Galactose + Glucocerebroside  (cytosol)

2. D-Glucosyl-N-acylsphingosine glucohydrolase, EC 3.2.1.45
   H2O + Glucocerebroside -> D-Glucose + Ceramide  (cytosol)

3. Acylneuraminyl hydrolase, EC 3.2.1.18
   H2O + GM4 -> Neu5Ac + Cerebroside  (cytosol)

4. Sulfatide sulfohydrolase, EC 3.1.6.1, 3.1.6.8
   H2O + Sulfatide -> Sulfate + H+ + Cerebroside  (cytosol)

5. beta-D-Galactosyl-1,4-beta-D-glucosylceramide galactohydrolase, EC 3.2.1.23
   H2O + LacCer -> Galactose + Glucocerebroside  (cytosol)

6. Digalactosylceramide galactohydrolase, EC 3.2.1.22
   H2O + Digalactosylceramide -> Galactose + Cerebroside  (cytosol)